Reactions with no subsystem in an organism or community that the file does not name
Subsystem of SRR9274917.asm1 (Gibbons-Lab/2021_microbiome_course_data), a genome-scale metabolic model of an organism or community that the file does not name. It holds 47 reactions and 29 genes.

reaction | equation | compartment | EC | gene rule | PMID
AALDH: Aryl alcohol dehydrogenase | NADH + Phenylacetaldehyde <=> NAD+ + Phenylethyl alcohol | cytosol | - | k141_118_32 | -
AHMMPS2: Phosphomethylpyrimidine synthase | 5-amino-1-(5-phospho-D-ribosyl)imidazole + S-Adenosyl-L-methionine => 4-Amino-2-methyl-5-phosphomethylpyrimidine + Carbon monoxide + 5'-Deoxyadenosine + Formate + H+ + L-Methionine | cytosol | - | k141_70_10 | -
AHMMPDPT: 4-amino-5-hydroxymethyl-2-methylpyrimidine 5-phosphotransferase (ATP) | 4-Amino-2-methyl-5-phosphomethylpyrimidine + ATP => 2-Methyl-4-amino-5-hydroxymethylpyrimidine diphosphate + ADP + H+ | cytosol | - | - | -
Growth: Biomass reaction | 0.000223 10-Formyltetrahydrofolate + 0.513689 L-Alanine + 0.000223 S-Adenosyl-L-methionine + 0.295792 L-Arginine + 0.241055 L-Asparagine + 0.241055 L-Aspartate + 54.1248 ATP + 0.005205 Calcium + 0.005205 Chloride + 0.000576 CoA + 0.0001 Co2+ + 0.133508 CTP + 0.000709 Copper + 0.09158 L-Cysteine + 0.026166 DATP + 0.027017 DCTP + 0.027017 DGTP + 0.026166 DTTP + 0.000223 FAD + 0.006715 Fe2+ + 0.007808 Iron (Fe3+) + 0.26316 L-Glutamine + 0.26316 L-Glutamate + 0.612638 Glycine + 0.215096 GTP + 48.6015 H2O + 0.094738 L-Histidine + 0.290529 L-Isoleucine + 0.195193 Potassium + 0.450531 L-Leucine + 0.343161 L-Lysine + 0.153686 L-Methionine + 0.008675 Magnesium + 0.000223 5,10-Methylenetetrahydrofolate + 0.000691 Manganese + 0.0001 Menaquinol 8 + 0.001831 NAD+ + 0.000447 NADP+ + 0.185265 L-Phenylalanine + 0.221055 L-Proline + 0.000223 Pyridoxal 5'-phosphate + 0.000223 Riboflavin C17H20N4O6 + 0.215792 L-Serine + 0.004338 Sulfate + 0.000223 5,6,7,8-Tetrahydrofolate + 0.000223 Thiamine diphosphate + 0.253687 L-Threonine + 0.056843 L-Tryptophan + 0.137896 L-Tyrosine + 0.1 Undecaprenyl-diphospho-N-acetylmuramoyl-(N-acetylglucosamine)-L-ala-D-glu-meso-2,6-diaminopimeloyl-D-ala-D-ala + 0.144104 UTP + 0.423162 L-Valine + 0.000341 Zinc => 53.95 ADP + 53.95 H+ + 53.9457 Phosphate + 0.773903 Diphosphate | cytosol | - | - | -
AIRCra: Phosphoribosylaminoimidazole carboxylase | 5-amino-1-(5-phospho-D-ribosyl)imidazole + ATP + CO2 + H2O => 5-Carboxyamino-1-(5-phospho-D-ribosyl)imidazole + ADP + 2 H+ + Phosphate | cytosol | - | k141_125_31 | -
AIRCrb: Phosphoribosylaminoimidazole carboxymutase | 5-Carboxyamino-1-(5-phospho-D-ribosyl)imidazole => 5-amino-1-(5-phospho-D-ribosyl)imidazole-4-carboxylate | cytosol | - | k141_125_32 | -
ALCDpp: Alcohol dehydrogenase  forward rxn  ethanol   acetaldehyde | Ethanol + Pyrroloquinoline-quinone => Acetaldehyde + Reduced pyrroloquinoline-quinone | periplasm | - | - | -
ANSN: Anthranilate synthase (NH3) | Chorismate + Ammonia => Anthranilate + H2O + Pyruvate | cytosol | - | k141_44_35 and k141_59_9 | -
ACLSa_1: Pyruvate acetaldehydetransferase (decarboxylating) | 2 H+ + Pyruvate + Thiamine diphosphate => 2-(alpha-Hydroxyethyl)thiamine diphosphate + CO2 | cytosol | - | k141_95_14 and k141_95_15 | -
ACHBS2: 2-aceto-2-hydroxybutanoate synthase | 2-(alpha-Hydroxyethyl)thiamine diphosphate + 2-Oxobutanoate => (S)-2-Aceto-2-hydroxybutanoate + H+ + Thiamine diphosphate | cytosol | - | k141_95_14 and k141_95_15 | -
PDC | 2-(alpha-Hydroxyethyl)thiamine diphosphate <=> Acetaldehyde + Thiamine diphosphate | cytosol | - | - | -
ACLSb_1: Acetolactate synthase | 2-(alpha-Hydroxyethyl)thiamine diphosphate + Pyruvate => (S)-2-Acetolactate + H+ + Thiamine diphosphate | cytosol | - | k141_95_14 and k141_95_15 | -
ASNN_1: L-asparaginase | L-Asparagine + H2O => L-Aspartate + H+ + Ammonia | cytosol | - | k141_34_17 | -
ASPO5_2: L-aspartate oxidase (deaminating; oxaloacetate) | L-Aspartate + H2O + O2 => Hydrogen peroxide + H+ + Ammonia + Oxaloacetate | cytosol | - | k141_58_42 | -
CRTNh: Creatinine amidohydrolase | Creatinine + H2O => Creatine cytosol | cytosol | 3.5.2.10 | k141_97_6 | -
CTPS1_2: CTP synthase (NH3) | ATP + Ammonia + UTP => ADP + CTP + H+ + Phosphate | cytosol | - | k141_99_45 | -
CYSLY3: Cysteine lyase (nadph) | L-Cysteine + H+ + NADPH => L-Alanine + Hydrogen sulfide + NADP+ | cytosol | - | k141_54_18 | -
FGFT | N2-Formyl-N1-(5-phospho-D-ribosyl)glycinamide + 2 H+ + 5,6,7,8-Tetrahydrofolate => N1-(5-Phospho-D-ribosyl)glycinamide + H2O + 5,10-Methenyltetrahydrofolate | cytosol | - | k141_125_6 | -
FLDR: Flavodoxin reductase (NADPH) | Flavodoxin (oxidized) - obsolete + H+ + NADPH => Flavodoxin (reduced) - obsolete + NADP+ | cytosol | 1.19.1.1 | - | -
GALM: Aldose 1 epimerase | D-Galactose <=> Alpha D galactose | cytosol | - | - | -
GALK2: Galactokinase | Alpha D galactose + ATP => ADP + Alpha-D-Galactose 1-phosphate + H+ | cytosol | - | k141_115_64 | -
GLNS_1: Glutamine synthetase | ATP + L-Glutamate + Ammonia => ADP + L-Glutamine + Phosphate | cytosol | - | k141_39_11 | -
GLUTRS_2: Glutamyl tRNA synthetase | ATP + L-Glutamate + TRNA (Glu) => AMP + L-Glutamyl-tRNA(Glu) + Diphosphate | cytosol | - | k141_94_2 | -
GOX: Glycine oxidase | Glycine + H2O + O2 => Glyoxylate + Hydrogen peroxide + H+ + Ammonia | cytosol | - | k141_39_32 | -
GRXR: Glutaredoxin reductase | Glutaredoxin (oxidized) + 2 Reduced glutathione => Glutaredoxin (reduced) + Oxidized glutathione | cytosol | 1.8.4.2 | - | -
H2CO3D2: Carboxylic acid dissociation | H+ + Bicarbonate <=> Carbonic acid | cytosol | - | none (spontaneous) | -
HISTDa_1: Histidinol dehydrogenase | L-Histidinol + NAD+ => 2 H+ + L-Histidinal + NADH | cytosol | - | k141_4_37 | -
HISTDb_1: Histidinal dehydrogenase | H2O + L-Histidinal + NAD+ => H+ + L-Histidine + NADH | cytosol | - | k141_4_37 | -
HMBS_1: Hydroxymethylbilane synthase | H2O + 4 Porphobilinogen => 4 H+ + Hydroxymethylbilane + 4 Ammonia | cytosol | - | - | -
MECDPDH3_syn: 2C-methyl-D-erythritol 2,4 cyclodiphosphate dehydratase (FRDX) | 2-C-methyl-D-erythritol 2,4-cyclodiphosphate + 2 Reduced ferredoxin + H+ => 2 Oxidized ferredoxin + 1-hydroxy-2-methyl-2-(E)-butenyl 4-diphosphate + H2O | cytosol | - | k141_46_55 | -
NADHPO: NADH peroxidase | Hydrogen peroxide + H+ + NADH => 2 H2O + NAD+ | cytosol | 1.11.1.1 | k141_21_25 or k141_44_12 or (k141_44_12 and k141_44_13) | -
NOX: NADH oxidase | H+ + NADH + O2 => Hydrogen peroxide + NAD+ | cytosol | 1.6.3.1, 1.6.3.3 | k141_21_25 | -
PREN: Prenyl transferase | Farnesyl diphosphate + 4 Isopentenyl diphosphate => All-trans-Heptaprenyl diphosphate + 4 Diphosphate | cytosol | - | k141_114_2 | -
THRD_L_1: L-threonine deaminase | L-Threonine => 2-Oxobutanoate + H+ + Ammonia | cytosol | - | k141_25_2 | -
TRPS3_1: Tryptophan synthase | C'-(3-Indolyl)-glycerol 3-phosphate => Glyceraldehyde 3-phosphate + Indole | cytosol | - | k141_52_46 and k141_52_47 | -
TRPS2_1: Tryptophan synthase | Indole + L-Serine <=> H2O + L-Tryptophan | cytosol | - | k141_52_46 and k141_52_47 | -
araphe3: Aromatic amino acid aminotransferase phenylalanine | Indolepyruvate + L-Phenylalanine <=> Phenylpyruvate + L-Tryptophan | cytosol | - | k141_93_4 | -
araphe1: Aromatic amino acid aminotransferase phenylalanine | 4-Methyl-2-oxopentanoate + L-Phenylalanine <=> L-Leucine + Phenylpyruvate | cytosol | - | k141_93_4 | -
aratry1: Aromatic amino acid aminotransferase tryptophan | 4-Methyl-2-oxopentanoate + L-Tryptophan <=> Indolepyruvate + L-Leucine | cytosol | - | k141_93_4 | -
aratry2: Aromatic amino acid aminotransferase tryptophan | (S)-3-Methyl-2-oxopentanoate + L-Tryptophan <=> L-Isoleucine + Indolepyruvate | cytosol | - | k141_93_4 | -
araphe2: Aromatic amino acid aminotransferase phenylalanine | (S)-3-Methyl-2-oxopentanoate + L-Phenylalanine <=> L-Isoleucine + Phenylpyruvate | cytosol | - | k141_93_4 | -
aratyr2: Aromatic amino acid aminotransferase tyrosine | (S)-3-Methyl-2-oxopentanoate + L-Tyrosine <=> 3-(4-Hydroxyphenyl)pyruvate + L-Isoleucine | cytosol | - | k141_93_4 | -
aratyr1: Aromatic amino acid aminotransferase tyrosine | 4-Methyl-2-oxopentanoate + L-Tyrosine <=> 3-(4-Hydroxyphenyl)pyruvate + L-Leucine | cytosol | - | k141_93_4 | -
aratyr3: Aromatic amino acid aminotransferase tyrosine | Phenylpyruvate + L-Tyrosine <=> 3-(4-Hydroxyphenyl)pyruvate + L-Phenylalanine | cytosol | - | k141_93_4 | -
aratyr4: Aromatic amino acid aminotransferase tyrosine | Indolepyruvate + L-Tyrosine <=> 3-(4-Hydroxyphenyl)pyruvate + L-Tryptophan | cytosol | - | k141_93_4 | -
PHEOR: L-phenylalanine oxidoreductase (decarboxylating) | O2 + L-Phenylalanine => CO2 + H2O + 2 Phenylacetamide | cytosol | - | - | -
AMID2_1: Amidase | H2O + 2 Phenylacetamide => H+ + Ammonia + Phenylacetic acid | cytosol | - | k141_55_10 | -

Genes: k141_118_32, k141_95_14, k141_95_15, k141_70_10, k141_125_31, k141_125_32, k141_55_10, k141_44_35, k141_59_9, k141_34_17, k141_58_42, k141_97_6, k141_99_45, k141_54_18, k141_125_6, k141_115_64, k141_39_11, k141_94_2, k141_39_32, k141_4_37, k141_46_55, k141_21_25, k141_44_12, k141_44_13, k141_114_2, k141_25_2, k141_52_46, k141_52_47, k141_93_4